Lipoic acid metabolism - Polynucleobacter sp. SHI8
KEGG pathway poln00785
Organism: Polynucleobacter sp. SHI8 (Prokaryotes > Bacteria > Betaproteobacteria > Polynucleobacter)
Genes are placed on KEGG's reference pathway by orthology. The organism may not use every step.
Only part of this genome's gene assignments is listed here.
Class: Metabolism > Metabolism of cofactors and vitamins

Lipoic acid biosynthesis, plants and bacteria, octanoyl-ACP => dihydrolipoyl-E2/H (module M00881, complete in this genome):
1. Octanoyl-[acp] => [Lipoyl-carrier protein E2]-N6-octanoyl-L-lysine. Octanoyl-[acp] + Lipoyl-carrier protein E2 <=> [Lipoyl-carrier protein E2]-N6-octanoyl-L-lysine + Acyl-carrier protein (R12427, EC 2.3.1.181). Catalysed by lipoyl(octanoyl) transferase: lipB (PSHI8_22590).
2. [Lipoyl-carrier protein E2]-N6-octanoyl-L-lysine => Enzyme N6-(dihydrolipoyl)lysine. [Lipoyl-carrier protein E2]-N6-octanoyl-L-lysine + [Fe-S] cluster scaffold protein carrying a [4Fe-4S]2+ cluster + 2 S-Adenosyl-L-methionine + 2 Reduced [2Fe-2S] ferredoxin + 8 H+ <=> Enzyme N6-(dihydrolipoyl)lysine + [Fe-S] cluster scaffold protein + 2 Hydrogen sulfide + 4 Fe2+ + 2 L-Methionine + 2 5'-Deoxyadenosine + 2 Oxidized [2Fe-2S] ferredoxin (R12423, EC 2.8.1.8). Catalysed by lipoyl synthase: lipA (PSHI8_22580).
3. From the substrate of step 1: Octanoyl-[acp] => [Glycine cleavage system H]-N6-octanoyl-L-lysine. Octanoyl-[acp] + Glycine cleavage system H <=> [Glycine cleavage system H]-N6-octanoyl-L-lysine + Acyl-carrier protein (R12428, EC 2.3.1.181). Catalysed by lipoyl(octanoyl) transferase: lipB.
4. [Glycine cleavage system H]-N6-octanoyl-L-lysine => Dihydrolipoylprotein. [Glycine cleavage system H]-N6-octanoyl-L-lysine + [Fe-S] cluster scaffold protein carrying a [4Fe-4S]2+ cluster + 2 S-Adenosyl-L-methionine + 2 Reduced [2Fe-2S] ferredoxin + 8 H+ <=> Dihydrolipoylprotein + [Fe-S] cluster scaffold protein + 2 Hydrogen sulfide + 4 Fe2+ + 2 L-Methionine + 2 5'-Deoxyadenosine + 2 Oxidized [2Fe-2S] ferredoxin (R12424, EC 2.8.1.8). Catalysed by lipoyl synthase: lipA.

Glycine cleavage system (module M00621, partly present):
1. Glycine + Lipoylprotein <=> [Protein]-S8-aminomethyldihydrolipoyllysine + CO2 (R03425, EC 1.4.4.2). Catalysed by glycine cleavage system P protein (glycine dehydrogenase): gcvP (PSHI8_00280).
2. [Protein]-S8-aminomethyldihydrolipoyllysine + Tetrahydrofolate <=> Dihydrolipoylprotein + 5,10-Methylenetetrahydrofolate + Ammonia (R04125, EC 2.1.2.10). Catalysed by glycine cleavage system T protein (aminomethyltransferase): gcvT (PSHI8_00300).
3. Dihydrolipoylprotein <=> Lipoylprotein. Reaction R03815.
4. From the substrate of step 2: Glycine + Tetrahydrofolate => Ammonia + 5,10-Methylenetetrahydrofolate. Glycine + Tetrahydrofolate + NAD+ <=> 5,10-Methylenetetrahydrofolate + Ammonia + CO2 + NADH + H+ (R01221, EC 1.4.1.27). Catalysed by glycine cleavage system P protein (glycine dehydrogenase): gcvP; glycine cleavage system T protein (aminomethyltransferase): gcvT; glycine cleavage system H protein: gcvH (PSHI8_00290).

Further reactions:
Pyruvate + Thiamin diphosphate => 2-(alpha-Hydroxyethyl)thiamine diphosphate. Pyruvate + Thiamin diphosphate <=> 2-(alpha-Hydroxyethyl)thiamine diphosphate + CO2 (R00014, EC 1.2.4.1). Catalysed by pyruvate dehydrogenase E1 component: aceE (PSHI8_10220).
2-(alpha-Hydroxyethyl)thiamine diphosphate + Enzyme N6-(lipoyl)lysine <=> [Dihydrolipoyllysine-residue acetyltransferase] S-acetyldihydrolipoyllysine + Thiamin diphosphate (R03270, EC 1.2.4.1). Catalysed by pyruvate dehydrogenase E1 component: aceE.
[Dihydrolipoyllysine-residue acetyltransferase] S-acetyldihydrolipoyllysine => Acetyl-CoA + Enzyme N6-(dihydrolipoyl)lysine. Acetyl-CoA + Enzyme N6-(dihydrolipoyl)lysine <=> CoA + [Dihydrolipoyllysine-residue acetyltransferase] S-acetyldihydrolipoyllysine (R02569, EC 2.3.1.12). Catalysed by pyruvate dehydrogenase E2 component (dihydrolipoyllysine-residue acetyltransferase): pdhB (PSHI8_10230).
2-Oxoglutarate + Thiamin diphosphate => 3-Carboxy-1-hydroxypropyl-ThPP. 2-Oxoglutarate + Thiamin diphosphate <=> 3-Carboxy-1-hydroxypropyl-ThPP + CO2 (R00621, EC 1.2.4.2). Catalysed by 2-oxoglutarate dehydrogenase E1 component: sucA (PSHI8_16320).
3-Carboxy-1-hydroxypropyl-ThPP + Enzyme N6-(lipoyl)lysine <=> [Dihydrolipoyllysine-residue succinyltransferase] S-succinyldihydrolipoyllysine + Thiamin diphosphate (R03316, EC 1.2.4.2). Catalysed by 2-oxoglutarate dehydrogenase E1 component: sucA.
[Dihydrolipoyllysine-residue succinyltransferase] S-glutaryldihydrolipoyllysine => Enzyme N6-(dihydrolipoyl)lysine + Glutaryl-CoA. Glutaryl-CoA + Enzyme N6-(dihydrolipoyl)lysine <=> CoA + [Dihydrolipoyllysine-residue succinyltransferase] S-glutaryldihydrolipoyllysine (R02571, EC 2.3.1.61). Catalysed by 2-oxoglutarate dehydrogenase E2 component (dihydrolipoamide succinyltransferase): sucB (PSHI8_16310).
[Dihydrolipoyllysine-residue succinyltransferase] S-succinyldihydrolipoyllysine => Succinyl-CoA + Enzyme N6-(dihydrolipoyl)lysine. Succinyl-CoA + Enzyme N6-(dihydrolipoyl)lysine <=> CoA + [Dihydrolipoyllysine-residue succinyltransferase] S-succinyldihydrolipoyllysine (R02570, EC 2.3.1.61). Catalysed by 2-oxoglutarate dehydrogenase E2 component (dihydrolipoamide succinyltransferase): sucB.

Modules complete in this genome:
Lipoic acid biosynthesis, plants and bacteria, octanoyl-ACP => dihydrolipoyl-E2/H (M00881)
